Pantothenate and CoA biosynthesis in Rubrivivax gelatinosus (strain NBRC 100245 / IL144)
Subsystem of Path2Models BMID000000141363, a genome-scale metabolic model of Rubrivivax gelatinosus (strain NBRC 100245 / IL144). It holds 18 reactions and 19 genes.
The model assigns no subsystems; reactions are grouped by the KEGG pathway of their KEGG reaction, so a group may be only a fragment of its pathway. Arrows are two-way because the pipeline did not curate directions.

reaction | equation | compartment | EC | gene rule | PMID
MNXR392_i: pyruvate:pyruvate acetaldehydetransferase (decarboxylating) | H(+) + 2 pyruvate ⇌ CO(2) + 2-acetyllactate | intracellular | 2.2.1.6, 4.1.3.18 | RGE_28060 or RGE_28070 or RGE_32390 or RGE_37010 | -
MNXR3145_i: 2,3-Dihydroxy-3-methylbutanoate:NADP+ oxidoreductase (isomerizing) | H(+) + 2-acetyllactate + NADPH ⇌ NADP(+) + 2,3-dihydroxy-3-methylbutanoate | intracellular | 1.1.1.86 | RGE_28050 | -
MNXR1535_i: 2,3-Dihydroxy-3-methylbutanoate hydro-lyase | 2,3-dihydroxy-3-methylbutanoate ⇌ H2O + 3-methyl-2-oxobutanoate | intracellular | 4.2.1.9 | RGE_17640 | -
MNXR32586_i: L-Valine:2-oxoglutarate aminotransferase | 3-methyl-2-oxobutanoate + L-glutamate ⇌ L-valine zwitterion + 2-oxoglutarate | intracellular | 2.6.1.42, 2.6.1.6 | RGE_01640 or RGE_12190 or RGE_32600 | -
MNXR3626_i: 5,10-Methylenetetrahydrofolate:3-methyl-2-oxobutanoate hydroxymethyltransferase | (6R)-5,10-methylenetetrahydrofolate + H2O + 3-methyl-2-oxobutanoate ⇌ (6S)-5,6,7,8-tetrahydrofolate + 2-dehydropantoate | intracellular | 2.1.2.11 | RGE_19400 | -
MNXR1788_i: (R)-Pantoate:NADP+ 2-oxidoreductase | H(+) + NADPH + 2-dehydropantoate ⇌ NADP(+) + (R)-pantoate | intracellular | 1.1.1.169 | RGE_16620 or RGE_20740 or RGE_28980 | -
MNXR4088_i: (R)-Pantoate:beta-alanine ligase (AMP-forming) | H(+) + diphosphate(3-) + AMP + (R)-pantothenate ⇌ beta-alanine zwitterion + ATP + (R)-pantoate | intracellular | 6.3.2.1 | RGE_19410 | -
MNXR6078_i: Pantothenate amidohydrolase | H2O + (R)-pantothenate ⇌ beta-alanine zwitterion + (R)-pantoate | intracellular | 3.5.1.22 | RGE_19410 | -
MNXR4382_i: N-[(R)-4'-Phosphopantothenoyl]-L-cysteine carboxy-lyase | H(+) + N-[(R)-4-phosphonatopantothenoyl]-L-cysteinate ⇌ CO(2) + D-pantetheine 4'-phosphate | intracellular | 4.1.1.36 | RGE_34880 | -
MNXR5843_i: ATP:pantothenate 4'-phosphotransferase | H(+) + D-pantetheine 4'-phosphate + ADP ⇌ pantetheine + ATP | intracellular | 2.7.1.33, 2.7.1.34 | RGE_43750 | -
MNXR4514_i: ATP:pantetheine-4'-phosphate adenylyltransferase | H(+) + ATP + D-pantetheine 4'-phosphate ⇌ diphosphate(3-) + 3'-dephospho-CoA(2-) | intracellular | 2.7.7.3 | RGE_08660 | -
MNXR1772_i: ATP:dephospho-CoA 3'-phosphotransferase | H(+) + CoA + ADP ⇌ ATP + 3'-dephospho-CoA(2-) | intracellular | 2.7.1.24 | RGE_42640 | -
MNXR1773_i: Dephospho-CoA nucleotidohydrolase | H2O + 3'-dephospho-CoA(2-) ⇌ 2 H(+) + AMP + D-pantetheine 4'-phosphate | intracellular | 3.6.1.9 | RGE_08660 | -
MNXR4401_i: (R)-4'-Phosphopantothenate:L-cysteine ligase | H(+) + diphosphate(3-) + AMP + N-[(R)-4-phosphonatopantothenoyl]-L-cysteinate ⇌ ATP + (R)-4'-phosphopantothenate + L-cysteine zwitterion | intracellular | 6.3.2.5 | RGE_34880 | -
MNXR4400_i: (R)-4'-Phosphopantothenate:L-cysteine ligase | (R)-4'-phosphopantothenate + L-cysteine zwitterion + CTP(3-) ⇌ H(+) + diphosphate(3-) + CMP + N-[(R)-4-phosphonatopantothenoyl]-L-cysteinate | intracellular | 6.3.2.5 | RGE_34880 | -
MNXR15661_i: ATP:pantothenate 4'-phosphotransferase | H(+) + N-[(R)-4-phosphonatopantothenoyl]-L-cysteinate + ADP ⇌ ATP + N-[(R)-pantothenoyl]-L-cysteinate | intracellular | 2.7.1.33 | RGE_43750 | -
MNXR4362_i: ATP:pantothenate 4'-phosphotransferase | H(+) + (R)-4'-phosphopantothenate + ADP ⇌ ATP + (R)-pantothenate | intracellular | 2.7.1.33 | RGE_43750 | -
MNXR35618_i: CoA:apo-[acyl-carrier-protein] pantetheinephosphotransferase | CoA + apo-[acyl-carrier protein] ⇌ adenosine 3',5'-bisphosphate + holo-[acyl-carrier protein] | intracellular | 2.7.8.-, 2.7.8.7 | RGE_40950 | -